One subsystem of AGORA2 Staphylococcus aureus M0197, a genome-scale metabolic model of Staphylococcus aureus M0197, version 2.01: 190 reactions and 146 genes (part 1 of 2).

1. 2-Oxobutanoate transport via proton symport, reversible
   2-Oxobutanoate [extracellular space] + H+ [extracellular space] <=> 2-Oxobutanoate [cytosol] + H+ [cytosol]

2. Acetaldehyde Reversible Transport
   Acetaldehyde [extracellular space] <=> Acetaldehyde [cytosol]
   MetaNetX MNXR95212

3. N-Acetyl-D-glucosamine transport via PEP:Pyr PTS, EC 2.7.1.69
   N-acetyl-D-glucosamine [extracellular space] + Phosphoenolpyruvate [cytosol] => N-acetyl-D-glucosamine 6-phosphate(2-) [cytosol] + Pyruvate [cytosol]
   Genes: unknown gene and (SWY_RS09015 or SWY_RS16645) and (SWY_RS09015 or SWY_RS16645) and SWY_RS12900
   MetaNetX MNXR81468

4. N-acetylneuraminic acid uptake via ABC transporter
   N-acetylneuraminate [extracellular space] + ATP [cytosol] + H2O [cytosol] => N-acetylneuraminate [cytosol] + ADP [cytosol] + H+ [cytosol] + phosphate [cytosol]

5. R acetoin diffusion
   (R)-Acetoin [extracellular space] <=> (R)-Acetoin [cytosol]

6. acetate transporter
   Acetate [extracellular space] <=> Acetate [cytosol]

7. Adenosine Transport Cnt3
   Adenosine [extracellular space] + H+ [extracellular space] <=> Adenosine [cytosol] + H+ [cytosol]
   Genes: SWY_RS10230
   MetaNetX MNXR491

8. 2-oxoglutarate reversible transport via symport
   2-Oxoglutarate [extracellular space] + H+ [extracellular space] <=> 2-Oxoglutarate [cytosol] + H+ [cytosol]
   Genes: SWY_RS07690
   MetaNetX MNXR599

9. L-alanyl-L-aspartate transport via ABC system
   L-alanyl-L-aspartate [extracellular space] + ATP [cytosol] + H2O [cytosol] => ADP [cytosol] + L-alanyl-L-aspartate [cytosol] + H+ [cytosol] + phosphate [cytosol]
   Genes: (SWY_RS12460 or SWY_RS12440) or (SWY_RS12430 or SWY_RS12470) or (SWY_RS12435 or SWY_RS12455) or SWY_RS06570 or (SWY_RS12445 or SWY_RS08875 or SWY_RS12450)
   MetaNetX MNXR66728

10. L-alanyl-L-glutamine transport via ABC system
   L-alanyl-L-glutamine [extracellular space] + ATP [cytosol] + H2O [cytosol] => ADP [cytosol] + L-alanyl-L-glutamine [cytosol] + H+ [cytosol] + phosphate [cytosol]
   Genes: (SWY_RS12460 or SWY_RS12440) or (SWY_RS12430 or SWY_RS12470) or (SWY_RS12455 or SWY_RS12435) or SWY_RS06570 or (SWY_RS08875 or SWY_RS12450 or SWY_RS12445)
   MetaNetX MNXR66733

11. L-alanyl-L-glutamate transport via ABC system
   L-alanyl-L-glutamate [extracellular space] + ATP [cytosol] + H2O [cytosol] => ADP [cytosol] + L-alanyl-L-glutamate [cytosol] + H+ [cytosol] + phosphate [cytosol]
   Genes: (SWY_RS12440 or SWY_RS12460) or (SWY_RS12430 or SWY_RS12470) or (SWY_RS12435 or SWY_RS12455) or SWY_RS06570 or (SWY_RS12445 or SWY_RS08875 or SWY_RS12450)
   MetaNetX MNXR27782

12. L-alanylglycine transport via ABC system
   L-alanylglycine [extracellular space] + ATP [cytosol] + H2O [cytosol] => ADP [cytosol] + L-alanylglycine [cytosol] + H+ [cytosol] + phosphate [cytosol]
   Genes: (SWY_RS12460 or SWY_RS12440) or (SWY_RS12470 or SWY_RS12430) or (SWY_RS12455 or SWY_RS12435) or SWY_RS06570 or (SWY_RS08875 or SWY_RS12450 or SWY_RS12445)
   MetaNetX MNXR66734

13. L-alanyl-L-histidine transport via ABC system
   L-alanyl-L-histidine [extracellular space] + ATP [cytosol] + H2O [cytosol] => ADP [cytosol] + L-alanyl-L-histidine [cytosol] + H+ [cytosol] + phosphate [cytosol]
   Genes: (SWY_RS12440 or SWY_RS12460) or (SWY_RS12430 or SWY_RS12470) or (SWY_RS12435 or SWY_RS12455) or SWY_RS06570 or (SWY_RS12450 or SWY_RS08875 or SWY_RS12445)
   MetaNetX MNXR66735

14. L-alanyl-L-leucine transport via ABC system
   L-alanyl-L-leucine [extracellular space] + ATP [cytosol] + H2O [cytosol] => ADP [cytosol] + L-alanyl-L-leucine [cytosol] + H+ [cytosol] + phosphate [cytosol]
   Genes: (SWY_RS12460 or SWY_RS12440) or (SWY_RS12430 or SWY_RS12470) or (SWY_RS12455 or SWY_RS12435) or SWY_RS06570 or (SWY_RS12445 or SWY_RS08875 or SWY_RS12450)
   MetaNetX MNXR66736

15. Transport of Alanine via Pat4
   L-alanine [extracellular space] <=> L-alanine [cytosol]
   Genes: 1157015.3.444.peg or 1157015.3.2465.peg

16. L-alanyl-L-threonine transport via ABC system
   L-alanyl-L-threonine [extracellular space] + ATP [cytosol] + H2O [cytosol] => ADP [cytosol] + L-alanyl-L-threonine [cytosol] + H+ [cytosol] + phosphate [cytosol]
   Genes: (SWY_RS12460 or SWY_RS12440) or (SWY_RS12430 or SWY_RS12470) or (SWY_RS12435 or SWY_RS12455) or SWY_RS06570 or (SWY_RS12445 or SWY_RS12450 or SWY_RS08875)
   MetaNetX MNXR79909

17. L-alanine transport in via proton symport
   L-alanine [extracellular space] + H+ [extracellular space] => L-alanine [cytosol] + H+ [cytosol]
   Genes: SWY_RS14675

18. Alanine-Sodium Symporter
   L-alanine [extracellular space] + Sodium [extracellular space] => L-alanine [cytosol] + Sodium [cytosol]
   Genes: SWY_RS12555
   MetaNetX MNXR95692

19. arbutin transport via PEP:Pyr PTS
   Arbutin [extracellular space] + Phosphoenolpyruvate [cytosol] => Arbutin 6-phosphate [cytosol] + Pyruvate [cytosol]
   Genes: unknown genes and SWY_RS12900
   MetaNetX MNXR27756

20. L-arabinose transport via ABC system, EC 3.6.3.17
   L-arabinose [extracellular space] + ATP [cytosol] + H2O [cytosol] => ADP [cytosol] + L-arabinose [cytosol] + H+ [cytosol] + phosphate [cytosol]
   Genes: SWY_RS08760
   MetaNetX MNXR774

21. L-arginine transport via ABC system, EC 3.6.3.21
   L-arginine [extracellular space] + ATP [cytosol] + H2O [cytosol] => ADP [cytosol] + L-arginine [cytosol] + H+ [cytosol] + phosphate [cytosol]
   Genes: 1157015.3.2623_30.peg
   MetaNetX MNXR785

22. Y+Lat2 Utilized Transport
   L-arginine [extracellular space] + Ornithine [cytosol] <=> L-arginine [cytosol] + Ornithine [extracellular space]
   Genes: 1157015.3.1848.peg or 1157015.3.638.peg or 1157015.3.777.peg
   MetaNetX MNXR30738

23. arsenobetaine transport in via ABC system
   Arsenobetaine [extracellular space] + ATP [cytosol] + H2O [cytosol] => ADP [cytosol] + Arsenobetaine [cytosol] + H+ [cytosol] + phosphate [cytosol]
   Genes: unknown gene and SWY_RS11220 and unknown gene
   MetaNetX MNXR79898

24. arsenobetaine transport in via proton symport
   Arsenobetaine [extracellular space] + H+ [extracellular space] <=> Arsenobetaine [cytosol] + H+ [cytosol]
   Genes: SWY_RS14640 or SWY_RS05210
   MetaNetX MNXR79899

25. arsenite transport via diffusion
   arsenite [extracellular space] <=> arsenite [cytosol]
   Genes: SWY_RS16870
   MetaNetX MNXR854

26. Arsenate transport via permease
   arsenate [extracellular space] <=> arsenate [cytosol]
   Genes: SWY_RS16870
   MetaNetX MNXR66725

27. L-aspartate reversible transport via proton symport
   L-aspartate [extracellular space] + H+ [extracellular space] <=> L-aspartate [cytosol] + H+ [cytosol]
   Genes: SWY_RS06160
   MetaNetX MNXR873

28. Biotin transport via ABC system
   ATP [cytosol] + Biotin [extracellular space] + H2O [cytosol] => ADP [cytosol] + Biotin [cytosol] + H+ [cytosol] + phosphate [cytosol]
   MetaNetX MNXR27598

29. Benzamide transport via proton symport
   Benzamide [extracellular space] + H+ [extracellular space] <=> Benzamide [cytosol] + H+ [cytosol]

30. beta-glucuronidase reaction product export Benzoate
   benzoate [cytosol] => benzoate [extracellular space]

31. Calcium transport via proton antiport, irreversible
   calcium(2+) [extracellular space] + H+ [cytosol] => calcium(2+) [cytosol] + H+ [extracellular space]
   MetaNetX MNXR1036

32. cadmium transport out via ABC system, EC 3.6.3.3, 3.6.3.46
   ATP [cytosol] + Cadmium [cytosol] + H2O [cytosol] => ADP [cytosol] + Cadmium [extracellular space] + H+ [cytosol] + phosphate [cytosol]
   Genes: SWY_RS07015
   MetaNetX MNXR19981

33. L-cysteinylglycine transport via ABC system
   ATP [cytosol] + L-cysteinylglycine [extracellular space] + H2O [cytosol] => ADP [cytosol] + L-cysteinylglycine [cytosol] + H+ [cytosol] + phosphate [cytosol]
   Genes: (SWY_RS12440 or SWY_RS12460) or (SWY_RS12470 or SWY_RS12430) or (SWY_RS12455 or SWY_RS12435) or SWY_RS06570 or (SWY_RS12445 or SWY_RS12450 or SWY_RS08875)
   MetaNetX MNXR1130

34. choline transport via ABC system
   ATP [cytosol] + Choline [extracellular space] + H2O [cytosol] => ADP [cytosol] + Choline [cytosol] + H+ [cytosol] + phosphate [cytosol]
   Genes: (SWY_RS06475 and SWY_RS06470 and SWY_RS06480 and SWY_RS06465) or SWY_RS11225
   MetaNetX MNXR1145

35. choline transport via proton symport, reversible
   Choline [extracellular space] + H+ [extracellular space] <=> Choline [cytosol] + H+ [cytosol]
   Genes: SWY_RS07295
   MetaNetX MNXR1146

36. Choline ABC transport
   ATP [cytosol] + Choline sulfate [extracellular space] + H2O [cytosol] => ADP [cytosol] + Choline sulfate [cytosol] + H+ [cytosol] + phosphate [cytosol]
   Genes: SWY_RS06480 and SWY_RS06465 and SWY_RS06475 and SWY_RS06470
   MetaNetX MNXR1157

37. CO2 Transporter via Diffusion
   CO2 [extracellular space] <=> CO2 [cytosol]
   MetaNetX MNXR96810

38. cobalt transport in/out via permease (no H+)
   Co2+ [cytosol] <=> Co2+ [extracellular space]
   Genes: SWY_RS05980 or SWY_RS06130
   MetaNetX MNXR82021

39. L-carnitine transport via ABC system
   ATP [cytosol] + L-Carnitine [extracellular space] + H2O [cytosol] => ADP [cytosol] + L-Carnitine [cytosol] + H+ [cytosol] + phosphate [cytosol]
   Genes: SWY_RS06465 and SWY_RS06480 and SWY_RS06470 and SWY_RS06475
   MetaNetX MNXR93923

40. Crotono-betaine ABC transport
   ATP [cytosol] + crotonobetaine [extracellular space] + H2O [cytosol] => ADP [cytosol] + crotonobetaine [cytosol] + H+ [cytosol] + phosphate [cytosol]
   Genes: unknown gene and SWY_RS11220 and unknown gene
   MetaNetX MNXR1315

41. L-cysteine transport via ABC system, EC 3.6.3.21
   ATP [cytosol] + L-cysteine [extracellular space] + H2O [cytosol] => ADP [cytosol] + L-cysteine [cytosol] + H+ [cytosol] + phosphate [cytosol]
   Genes: SWY_RS06310
   MetaNetX MNXR1366

42. cytidine transport in via proton symport
   Cytidine [extracellular space] + H+ [extracellular space] => Cytidine [cytosol] + H+ [cytosol]
   Genes: SWY_RS10230
   MetaNetX MNXR97044

43. Cytidine Transport in via Sodium Symport
   Cytidine [extracellular space] + Sodium [extracellular space] => Cytidine [cytosol] + Sodium [cytosol]
   Genes: SWY_RS09240
   MetaNetX MNXR97045

44. diacetyl transport out via proton antiport
   Diacetyl [cytosol] + H+ [extracellular space] => Diacetyl [extracellular space] + H+ [cytosol]

45. deoxyadenosine transport in via proton symport reversible
   2-deoxyadenosine [extracellular space] + H+ [extracellular space] <=> 2-deoxyadenosine [cytosol] + H+ [cytosol]
   Genes: unknown gene and SWY_RS10230
   MetaNetX MNXR1406

46. D-Alanine Transport via Proton Symport
   D-alanine [extracellular space] + H+ [extracellular space] <=> D-alanine [cytosol] + H+ [cytosol]
   Genes: (SWY_RS06430 or SWY_RS16500) or SWY_RS14675 or (unknown gene and (SWY_RS06430 or SWY_RS16500))
   MetaNetX MNXR97135

47. deoxycytidine transport in via proton symport reversible
   Deoxycytidine [extracellular space] + H+ [extracellular space] <=> Deoxycytidine [cytosol] + H+ [cytosol]
   Genes: SWY_RS10230
   MetaNetX MNXR1480

48. Gemcitabine (2,2-difluorodeoxycytidine) Purine nucleoside ABC transporter
   ATP [cytosol] + Gemcitabine [extracellular space] + H2O [cytosol] => ADP [cytosol] + Gemcitabine [cytosol] + H+ [cytosol] + phosphate [cytosol]

49. 2,2-Difluorodeoxyuridine export
   2,2-Difluorodeoxyuridine [cytosol] => 2,2-Difluorodeoxyuridine [extracellular space]

50. deoxyguanosine transport in via proton symport
   Deoxyguanosine [extracellular space] + H+ [extracellular space] => Deoxyguanosine [cytosol] + H+ [cytosol]
   Genes: SWY_RS10230
   MetaNetX MNXR1529

51. deoxyinosine transport in via proton symport
   Deoxyinosine [extracellular space] + H+ [extracellular space] => Deoxyinosine [cytosol] + H+ [cytosol]
   Genes: SWY_RS10230
   MetaNetX MNXR1603

52. Deoxyribose transport via ABC system
   ATP [cytosol] + 2-deoxy-D-ribose [extracellular space] + H2O [cytosol] => ADP [cytosol] + 2-deoxy-D-ribose [cytosol] + H+ [cytosol] + phosphate [cytosol]
   Genes: SWY_RS09035 and unknown genes
   MetaNetX MNXR53371

53. d_Serine transport via proton symport
   H+ [extracellular space] + D-serine [extracellular space] <=> H+ [cytosol] + D-serine [cytosol]
   Genes: SWY_RS16500 or SWY_RS06430
   MetaNetX MNXR1803

54. deoxyuridine transport in via proton symport
   Deoxyuridine [extracellular space] + H+ [extracellular space] => Deoxyuridine [cytosol] + H+ [cytosol]
   Genes: SWY_RS10230
   MetaNetX MNXR1815

55. D-Lactate Transport via Proton Symport
   H+ [extracellular space] + D-lactate [extracellular space] <=> H+ [cytosol] + D-lactate [cytosol]
   MetaNetX MNXR97838

56. ethanol reversible transport via proton symport
   Ethanol [extracellular space] + H+ [extracellular space] <=> Ethanol [cytosol] + H+ [cytosol]

57. Fucose 1-phosphate transport via phosphate antiport
   L-Fucose 1-phosphate [extracellular space] + 2 phosphate [cytosol] <=> L-Fucose 1-phosphate [cytosol] + 2 phosphate [extracellular space]
   Genes: SWY_RS08800
   MetaNetX MNXR2335

58. iron (II) transport via ABC system
   ATP [cytosol] + Fe2+ [extracellular space] + H2O [cytosol] => ADP [cytosol] + Fe2+ [cytosol] + H+ [cytosol] + phosphate [cytosol]
   Genes: SWY_RS07140 or SWY_RS06980
   MetaNetX MNXR2211

59. iron (III) transport via ABC system, EC 3.6.3.30
   ATP [cytosol] + Fe3+ [extracellular space] + H2O [cytosol] => ADP [cytosol] + Fe3+ [cytosol] + H+ [cytosol] + phosphate [cytosol]
   MetaNetX MNXR2227

60. iron III transport
   Fe3+ [extracellular space] => Fe3+ [cytosol]
   Genes: SWY_RS09385 and SWY_RS09390
   MetaNetX MNXR2228

61. Ferrichrome transport via ABC module
   ATP [cytosol] + Ferrichrome [extracellular space] + H2O [cytosol] => ADP [cytosol] + Ferrichrome [cytosol] + H+ [cytosol] + phosphate [cytosol]
   Genes: (SWY_RS11290 and SWY_RS11285 and (SWY_RS11275 or SWY_RS11280)) or (SWY_RS10855 and unknown genes or (SWY_RS05165 and SWY_RS05160) or (SWY_RS05170 or SWY_RS08275 or SWY_RS12675)
   MetaNetX MNXR2233

62. iron (III) dicitrate transport via ABC system
   ATP [cytosol] + 2 Citrate [extracellular space] + Fe3+ [extracellular space] + H2O [cytosol] => ADP [cytosol] + 2 Citrate [cytosol] + Fe3+ [cytosol] + H+ [cytosol] + phosphate [cytosol]
   Genes: SWY_RS10670
   MetaNetX MNXR2236

63. Folate Transport by ABCa11
   ATP [cytosol] + Folate [cytosol] + H2O [cytosol] => ADP [cytosol] + Folate [extracellular space] + H+ [cytosol] + phosphate [cytosol]
   Genes: 1157015.3.228_27.peg

64. formate transport in via proton symport
   Formate [extracellular space] + H+ [extracellular space] <=> Formate [cytosol] + H+ [cytosol]
   Genes: SWY_RS09205 or SWY_RS06255
   MetaNetX MNXR2278

65. D-fructose transport via PEP:Pyr PTS
   D-Fructose [extracellular space] + Phosphoenolpyruvate [cytosol] => D-Fructose 1-phosphate [cytosol] + Pyruvate [cytosol]
   Genes: SWY_RS11115 and unknown gene and SWY_RS11115 and SWY_RS11115 and SWY_RS12900
   MetaNetX MNXR82881

66. Glucose-6-phosphate transport via phosphate antiport
   D-Glucose 6-phosphate [extracellular space] + 2 phosphate [cytosol] => D-Glucose 6-phosphate [cytosol] + 2 phosphate [extracellular space]
   Genes: SWY_RS08800
   MetaNetX MNXR69086

67. Galactitol transport via PEP:Pyr PTS
   galactitol [extracellular space] + Phosphoenolpyruvate [cytosol] => Galactitol 1-phosphate [cytosol] + Pyruvate [cytosol]
   Genes: SWY_RS08920 and SWY_RS08915 and unknown gene and SWY_RS12900 and SWY_RS08925
   MetaNetX MNXR2532

68. D-galactose transport via ABC system, EC 3.6.3.17
   ATP [cytosol] + D-Galactose [extracellular space] + H2O [cytosol] => ADP [cytosol] + D-Galactose [cytosol] + H+ [cytosol] + phosphate [cytosol]
   MetaNetX MNXR50923

69. D-glucosamine transport via PEP:Pyr PTS
   D-Glucosamine [extracellular space] + Phosphoenolpyruvate [cytosol] => D-Glucosamine 6-phosphate [cytosol] + Pyruvate [cytosol]
   Genes: unknown gene and SWY_RS12900
   MetaNetX MNXR2545

70. gbbtn[c] ABC transport
   ATP [cytosol] + gamma-butyrobetaine [extracellular space] + H2O [cytosol] => ADP [cytosol] + gamma-butyrobetaine [cytosol] + H+ [cytosol] + phosphate [cytosol]
   Genes: unknown gene and SWY_RS11220 and unknown gene
   MetaNetX MNXR93926

71. D-gluconate transport via proton symport, reversible
   D-gluconate [extracellular space] + H+ [extracellular space] <=> D-gluconate [cytosol] + H+ [cytosol]
   Genes: SWY_RS06750
   MetaNetX MNXR2667

72. D-glucose transport via ABC system, EC 3.6.3.17
   ATP [cytosol] + D-glucose [extracellular space] + H2O [cytosol] => ADP [cytosol] + D-glucose [cytosol] + H+ [cytosol] + phosphate [cytosol]
   Genes: SWY_RS08760
   MetaNetX MNXR93922

73. D-glucose transport via PEP:Pyr PTS
   D-glucose [extracellular space] + Phosphoenolpyruvate [cytosol] => D-Glucose 6-phosphate [cytosol] + Pyruvate [cytosol]
   Genes: ((SWY_RS06920 or SWY_RS14995 or SWY_RS08640) and (SWY_RS08640 or SWY_RS06920) and (SWY_RS08640 or SWY_RS06920)) or (unknown gene and (SWY_RS08640 or SWY_RS06920) and (SWY_RS08640 or SWY_RS14995 or SWY_RS06920) and (SWY_RS08640 or SWY_RS06920) and SWY_RS12900) or (SWY_RS08900 and SWY_RS08900)
   MetaNetX MNXR93928

74. L-glutamine transport via ABC system, EC 3.6.3.21
   ATP [cytosol] + L-glutamine [extracellular space] + H2O [cytosol] => ADP [cytosol] + L-glutamine [cytosol] + H+ [cytosol] + phosphate [cytosol]
   Genes: 1157015.3.2622_24.peg
   MetaNetX MNXR2704

75. L-glutamate transport via ABC system, EC 3.6.3.21
   ATP [cytosol] + L-glutamate [extracellular space] + H2O [cytosol] => ADP [cytosol] + L-glutamate [cytosol] + H+ [cytosol] + phosphate [cytosol]
   Genes: SWY_RS17315
   MetaNetX MNXR39726

76. L-glutamate transport via proton symport, reversible
   L-glutamate [extracellular space] + H+ [extracellular space] <=> L-glutamate [cytosol] + H+ [cytosol]
   Genes: SWY_RS06160
   MetaNetX MNXR31615

77. Glycyl-L-asparagine transport via ABC system
   ATP [cytosol] + Glycyl-L-asparagine [extracellular space] + H2O [cytosol] => ADP [cytosol] + Glycyl-L-asparagine [cytosol] + H+ [cytosol] + phosphate [cytosol]
   Genes: (SWY_RS12440 or SWY_RS12460) or (SWY_RS12470 or SWY_RS12430) or (SWY_RS12435 or SWY_RS12455) or SWY_RS06570 or (SWY_RS12450 or SWY_RS08875 or SWY_RS12445)
   MetaNetX MNXR66738

78. Glycyl-L-aspartate transport via ABC system
   ATP [cytosol] + Glycyl-L-aspartate [extracellular space] + H2O [cytosol] => ADP [cytosol] + Glycyl-L-aspartate [cytosol] + H+ [cytosol] + phosphate [cytosol]
   Genes: (SWY_RS12440 or SWY_RS12460) or (SWY_RS12470 or SWY_RS12430) or (SWY_RS12435 or SWY_RS12455) or SWY_RS06570 or (SWY_RS12445 or SWY_RS12450 or SWY_RS08875)
   MetaNetX MNXR66732

79. Glycine betaine transport via ABC system
   ATP [cytosol] + glycine betaine [extracellular space] + H2O [cytosol] => ADP [cytosol] + glycine betaine [cytosol] + H+ [cytosol] + phosphate [cytosol]
   Genes: unknown genes and SWY_RS11220) or SWY_RS11220
   MetaNetX MNXR2744

80. Glycine betaine transport via proton symport, reversible
   glycine betaine [extracellular space] + H+ [extracellular space] <=> glycine betaine [cytosol] + H+ [cytosol]
   Genes: SWY_RS14640 or SWY_RS05210
   MetaNetX MNXR2745

81. glycerol-3-phosphate transport in via proton symport irreversible
   Glycerol 3-phosphate [extracellular space] + H+ [extracellular space] => Glycerol 3-phosphate [cytosol] + H+ [cytosol]
   Genes: SWY_RS09355

82. Gly-Cys ABC transporter
   ATP [cytosol] + Gly-Cys [extracellular space] + H2O [cytosol] => ADP [cytosol] + Gly-Cys [cytosol] + H+ [cytosol] + phosphate [cytosol]
   Genes: (SWY_RS12460 or SWY_RS12440) or (SWY_RS12470 or SWY_RS12430) or (SWY_RS12455 or SWY_RS12435) or SWY_RS06570 or (SWY_RS12445 or SWY_RS08875 or SWY_RS12450)
   MetaNetX MNXR29608

83. Glycerol Transport via Channel
   Glycerol [cytosol] <=> Glycerol [extracellular space]
   Genes: SWY_RS14385
   MetaNetX MNXR100343

84. Glycyl-L-glutamine transport via ABC system
   ATP [cytosol] + Glycyl-L-glutamine [extracellular space] + H2O [cytosol] => ADP [cytosol] + Glycyl-L-glutamine [cytosol] + H+ [cytosol] + phosphate [cytosol]
   Genes: (SWY_RS12460 or SWY_RS12440) or (SWY_RS12470 or SWY_RS12430) or (SWY_RS12455 or SWY_RS12435) or SWY_RS06570 or (SWY_RS12450 or SWY_RS08875 or SWY_RS12445)
   MetaNetX MNXR66739

85. Glycyl-L-glutamate transport via ABC system
   ATP [cytosol] + Glycyl-L-glutamate [extracellular space] + H2O [cytosol] => ADP [cytosol] + Glycyl-L-glutamate [cytosol] + H+ [cytosol] + phosphate [cytosol]
   Genes: (SWY_RS12440 or SWY_RS12460) or (SWY_RS12470 or SWY_RS12430) or (SWY_RS12435 or SWY_RS12455) or SWY_RS06570 or (SWY_RS12450 or SWY_RS08875 or SWY_RS12445)
   MetaNetX MNXR66729

86. Transport of Glycylleucine by the Apical Pept1 Amino Acid Transporters
   Glycylleucine [extracellular space] + H+ [extracellular space] => Glycylleucine [cytosol] + H+ [cytosol]
   Genes: (SWY_RS12440 or SWY_RS12460) or (SWY_RS12470 or SWY_RS12430) or (SWY_RS12435 or SWY_RS12455) or SWY_RS06570 or (SWY_RS12445 or SWY_RS12450 or SWY_RS08875)
   MetaNetX MNXR100350

87. Glycyl-L-methionine transport via ABC system
   ATP [cytosol] + Glycyl-L-methionine [extracellular space] + H2O [cytosol] => ADP [cytosol] + Glycyl-L-methionine [cytosol] + H+ [cytosol] + phosphate [cytosol]
   Genes: (SWY_RS12460 or SWY_RS12440) or (SWY_RS12470 or SWY_RS12430) or (SWY_RS12435 or SWY_RS12455) or SWY_RS06570 or (SWY_RS12445 or SWY_RS12450 or SWY_RS08875)
   MetaNetX MNXR66730

88. Glycyl-L-phenylalanine transport via ABC system
   ATP [cytosol] + Glycylphenylalanine [extracellular space] + H2O [cytosol] => ADP [cytosol] + Glycylphenylalanine [cytosol] + H+ [cytosol] + phosphate [cytosol]
   Genes: (SWY_RS12440 or SWY_RS12460) or (SWY_RS12470 or SWY_RS12430) or (SWY_RS12435 or SWY_RS12455) or SWY_RS06570 or (SWY_RS12450 or SWY_RS08875 or SWY_RS12445)
   MetaNetX MNXR29610

Subsystem: Transport, extracellular